Organism: Bos taurus
Category: Metabolite Pathway / Metabolic
Propagated by homology from SMP0034244

## Description
A triglyceride (TG, triacylglycerol, TAG, or triacylglyceride) is an ester derived from glycerol and three fatty acids. Triglycerides are the main constituents of body fat in humans and other animals, as well as vegetable fat. They are also present in the blood to enable the bidirectional transference of adipose fat and blood glucose from the liver, and are a major component of human skin oils. (Wikipedia) De novo biosynthesis of triglycerides is also known as the phosphatidic acid pathway, and it is mainly associated with the liver and adipose tissue. All membrane-localized enzymes are coloured dark green in the image. First, dihydroxyacetone phosphate (or glycerone phosphate) from glycolysis is used by the cytosolic enzyme glycerol-3-phosphate dehydrogenase [NAD(+)] to synthesize sn-glycerol 3-phosphate. Second, the mitochondrial outer membrane enzyme glycerol-3-phosphate acyltransferase esterifies an acyl-group to the sn-1 position of sn-glycerol 3-phosphate to form 1-acyl-sn-glycerol 3-phosphate (lysophosphatidic acid or LPA). The next three steps are localized to the endoplasmic reticulum membrane. The enzyme 1-acyl-sn-glycerol-3-phosphate acyltransferase converts LPA into phosphatidic acid (1,2-diacyl-sn-glycerol 3-phosphate) by esterifying an acyl-group to the sn-2 position of the glycerol backbone. Next, magnesium-dependent phosphatidate phosphatase catalyzes the conversion of phosphatidic acid into diacylglycerol. Last, the enzyme diacylglycerol O-acyltransferase synthesizes triacylglycerol from diacylglycerol and a fatty acyl-CoA.

## Reactions among these elements
1. Dihydroxyacetone phosphate + NADH => Glycerol 3-phosphate + NAD; catalyst: Glycerol-3-phosphate dehydrogenase [NAD(+)], cytoplasmic (GPD1)
2. Eicosanoyl-CoA + Glycerol 3-phosphate => Coenzyme A + LysoPA(20:0/0:0); catalyst: Glycerol-3-phosphate acyltransferase (GNPAT)
3. LysoPA(20:0/0:0) + Isooctadecanoyl-CoA => Coenzyme A + PA(20:0/i-18:0); catalyst: 1-Acyl-sn-glycerol-3-phosphate acyltransferase (AGPAT1)
4. PA(20:0/i-18:0) + Water => DG(20:0/i-18:0/0:0) + Phosphate; catalyst: Phosphatidate phosphatase
5. DG(20:0/i-18:0/0:0) + Decanoyl-CoA => TG(20:0/i-18:0/10:0) + Coenzyme A; catalyst: Diacylglycerol O-acyltransferase

## Proteins
Glycerol-3-phosphate dehydrogenase [NAD(+)], cytoplasmic (GPD1, Q5EA88)

## Metabolites
Coenzyme A; Decanoyl-CoA; DG(20:0/i-18:0/0:0); Dihydroxyacetone phosphate; Eicosanoyl-CoA; Glycerol 3-phosphate; Hydrogen Ion; Isooctadecanoyl-CoA; LysoPA(20:0/0:0); NAD; NADH; PA(20:0/i-18:0); Phosphate; TG(20:0/i-18:0/10:0); Water

## References
PMID 16305752, PMID 16276094, PMID 11860120, PMID 19393038, PMID 11827942, PMID 12077321

Pathway: De Novo Triacylglycerol Biosynthesis TG(20:0/i-18:0/10:0) (SMP0159942, PW161611)